# Biosynthesis of secondary metabolites - Laccaria bicolor (part 1 of 3)
KEGG pathway lbc01110
Organism: Laccaria bicolor (Eukaryotes > Fungi > Basidiomycetes > Agaricomycetes)
The steps and any description are KEGG's general ones. This genome's genes are matched to them by orthology.
Class: Pathway map

Valine/isoleucine biosynthesis, pyruvate => valine / 2-oxobutanoate => isoleucine (module M00019, complete in this genome)
(1) Pyruvate <=> (S)-2-Acetolactate. (S)-2-Acetolactate + CO2 <=> 2 Pyruvate (R00226, EC 2.2.1.6). Catalysed by acetolactate synthase I/II/III large subunit: LACBIDRAFT_191581; acetolactate synthase I/III small subunit: LACBIDRAFT_184682.
(2) (S)-2-Acetolactate <=> 3-Hydroxy-3-methyl-2-oxobutanoic acid (R05071, EC 1.1.1.86). Catalysed by ketol-acid reductoisomerase: LACBIDRAFT_190413.
(3) 3-Hydroxy-3-methyl-2-oxobutanoic acid <=> (R)-2,3-Dihydroxy-3-methylbutanoate. (R)-2,3-Dihydroxy-3-methylbutanoate + NADP+ <=> 3-Hydroxy-3-methyl-2-oxobutanoic acid + NADPH + H+ (R04440, EC 1.1.1.86). Catalysed by ketol-acid reductoisomerase: LACBIDRAFT_190413.
- Alternative to steps 2-3: (S)-2-Acetolactate => (R)-2,3-Dihydroxy-3-methylbutanoate. (R)-2,3-Dihydroxy-3-methylbutanoate + NADP+ <=> (S)-2-Acetolactate + NADPH + H+ (R04439, EC 1.1.1.86). Catalysed by ketol-acid reductoisomerase: LACBIDRAFT_190413.
(4) (R)-2,3-Dihydroxy-3-methylbutanoate <=> 3-Methyl-2-oxobutanoic acid. (R)-2,3-Dihydroxy-3-methylbutanoate <=> 3-Methyl-2-oxobutanoic acid + H2O (R04441, EC 4.2.1.9). Catalysed by dihydroxy-acid dehydratase: LACBIDRAFT_177029, LACBIDRAFT_313745.
(5) 3-Methyl-2-oxobutanoic acid <=> L-Valine. L-Valine + 2-Oxoglutarate <=> 3-Methyl-2-oxobutanoic acid + L-Glutamate (R01214, EC 2.6.1.42). Catalysed by branched-chain amino acid aminotransferase: LACBIDRAFT_181461, LACBIDRAFT_303988.
(6) New starting compound: 2-Oxobutanoate <=> (S)-2-Aceto-2-hydroxybutanoate. Pyruvate + 2-Oxobutanoate <=> (S)-2-Aceto-2-hydroxybutanoate + CO2 (R08648, EC 2.2.1.6). Catalysed by acetolactate synthase I/II/III large subunit: LACBIDRAFT_191581; acetolactate synthase I/III small subunit: LACBIDRAFT_184682.
(7) (S)-2-Aceto-2-hydroxybutanoate <=> (R)-3-Hydroxy-3-methyl-2-oxopentanoate (R05069, EC 1.1.1.86). Catalysed by ketol-acid reductoisomerase: LACBIDRAFT_190413.
(8) (R)-3-Hydroxy-3-methyl-2-oxopentanoate <=> (R)-2,3-Dihydroxy-3-methylpentanoate. (R)-2,3-Dihydroxy-3-methylpentanoate + NADP+ <=> (R)-3-Hydroxy-3-methyl-2-oxopentanoate + NADPH + H+ (R05068, EC 1.1.1.86). Catalysed by ketol-acid reductoisomerase: LACBIDRAFT_190413.
(9) (R)-2,3-Dihydroxy-3-methylpentanoate <=> (S)-3-Methyl-2-oxopentanoic acid. (R)-2,3-Dihydroxy-3-methylpentanoate <=> (S)-3-Methyl-2-oxopentanoic acid + H2O (R05070, EC 4.2.1.9). Catalysed by dihydroxy-acid dehydratase: LACBIDRAFT_177029, LACBIDRAFT_313745.
(10) (S)-3-Methyl-2-oxopentanoic acid <=> L-Isoleucine. L-Isoleucine + 2-Oxoglutarate <=> (S)-3-Methyl-2-oxopentanoic acid + L-Glutamate (R02199, EC 2.6.1.42). Catalysed by branched-chain amino acid aminotransferase: LACBIDRAFT_181461, LACBIDRAFT_303988.

Histidine biosynthesis, PRPP => histidine (module M00026, complete in this genome)
(1) 5-Phospho-alpha-D-ribose 1-diphosphate <=> 1-(5-Phospho-D-ribosyl)-ATP. 1-(5-Phospho-D-ribosyl)-ATP + Diphosphate <=> ATP + 5-Phospho-alpha-D-ribose 1-diphosphate (R01071, EC 2.4.2.17). Catalysed by ATP phosphoribosyltransferase: LACBIDRAFT_292479.
(2) 1-(5-Phospho-D-ribosyl)-ATP <=> Phosphoribosyl-AMP. 1-(5-Phospho-D-ribosyl)-ATP + H2O <=> Phosphoribosyl-AMP + Diphosphate (R04035, EC 3.6.1.31). Catalysed by phosphoribosyl-ATP pyrophosphohydrolase / phosphoribosyl-AMP cyclohydrolase / histidinol dehydrogenase: LACBIDRAFT_231720.
(3) Phosphoribosyl-AMP <=> 5-(5-Phospho-D-ribosylaminoformimino)-1-(5-phosphoribosyl)-imidazole-4-carboxamide. Phosphoribosyl-AMP + H2O <=> 5-(5-Phospho-D-ribosylaminoformimino)-1-(5-phosphoribosyl)-imidazole-4-carboxamide (R04037, EC 3.5.4.19). Catalysed by phosphoribosyl-ATP pyrophosphohydrolase / phosphoribosyl-AMP cyclohydrolase / histidinol dehydrogenase: LACBIDRAFT_231720.
(4) 5-(5-Phospho-D-ribosylaminoformimino)-1-(5-phosphoribosyl)-imidazole-4-carboxamide <=> N-(5'-Phospho-D-1'-ribulosylformimino)-5-amino-1-(5''-phospho-D-ribosyl)-4-imidazolecarboxamide (R04640, EC 5.3.1.16). Catalysed by phosphoribosylformimino-5-aminoimidazole carboxamide ribotide isomerase: LACBIDRAFT_236329.
(5) N-(5'-Phospho-D-1'-ribulosylformimino)-5-amino-1-(5''-phospho-D-ribosyl)-4-imidazolecarboxamide <=> D-erythro-1-(Imidazol-4-yl)glycerol 3-phosphate. N-(5'-Phospho-D-1'-ribulosylformimino)-5-amino-1-(5''-phospho-D-ribosyl)-4-imidazolecarboxamide + L-Glutamine <=> D-erythro-1-(Imidazol-4-yl)glycerol 3-phosphate + 1-(5'-Phosphoribosyl)-5-amino-4-imidazolecarboxamide + L-Glutamate (R04558, EC 4.3.2.10). Catalysed by imidazole glycerol-phosphate synthase: LACBIDRAFT_181495.
(6) D-erythro-1-(Imidazol-4-yl)glycerol 3-phosphate <=> 3-(Imidazol-4-yl)-2-oxopropyl phosphate. D-erythro-1-(Imidazol-4-yl)glycerol 3-phosphate <=> 3-(Imidazol-4-yl)-2-oxopropyl phosphate + H2O (R03457, EC 4.2.1.19). Catalysed by imidazoleglycerol-phosphate dehydratase: LACBIDRAFT_183668.
(7) 3-(Imidazol-4-yl)-2-oxopropyl phosphate <=> L-Histidinol phosphate. L-Histidinol phosphate + 2-Oxoglutarate <=> 3-(Imidazol-4-yl)-2-oxopropyl phosphate + L-Glutamate (R03243, EC 2.6.1.9). Catalysed by histidinol-phosphate aminotransferase: LACBIDRAFT_191837.
(8) L-Histidinol phosphate <=> L-Histidinol. L-Histidinol phosphate + H2O <=> L-Histidinol + Orthophosphate (R03013, EC 3.1.3.15). Catalysed by histidinol-phosphatase (PHP family): LACBIDRAFT_235091, LACBIDRAFT_248175.
(9) L-Histidinol <=> L-Histidinal. L-Histidinol + NAD+ <=> L-Histidinal + NADH + H+ (R03012, EC 1.1.1.23). Catalysed by phosphoribosyl-ATP pyrophosphohydrolase / phosphoribosyl-AMP cyclohydrolase / histidinol dehydrogenase: LACBIDRAFT_231720.
(10) L-Histidinal <=> L-Histidine. L-Histidinal + H2O + NAD+ <=> L-Histidine + NADH + H+ (R01163, EC 1.1.1.23). Catalysed by phosphoribosyl-ATP pyrophosphohydrolase / phosphoribosyl-AMP cyclohydrolase / histidinol dehydrogenase: LACBIDRAFT_231720.

Heme biosynthesis, animals and fungi, glycine => heme (module M00868, complete in this genome)
(1) Glycine <=> 5-Aminolevulinate. Succinyl-CoA + Glycine <=> 5-Aminolevulinate + CoA + CO2 (R00830, EC 2.3.1.37). Catalysed by 5-aminolevulinate synthase: LACBIDRAFT_187624.
(2) 5-Aminolevulinate <=> Porphobilinogen. 2 5-Aminolevulinate <=> Porphobilinogen + 2 H2O (R00036, EC 4.2.1.24). Catalysed by porphobilinogen synthase: LACBIDRAFT_296233.
(3) Porphobilinogen <=> Hydroxymethylbilane. 4 Porphobilinogen + H2O <=> Hydroxymethylbilane + 4 Ammonia (R00084, EC 2.5.1.61). Catalysed by hydroxymethylbilane synthase: LACBIDRAFT_181601, LACBIDRAFT_248667.
(4) Hydroxymethylbilane <=> Uroporphyrinogen III. Hydroxymethylbilane <=> Uroporphyrinogen III + H2O (R03165, EC 4.2.1.75). Catalysed by uroporphyrinogen-III synthase: LACBIDRAFT_318859.
(5) Uroporphyrinogen III <=> Coproporphyrinogen III. Uroporphyrinogen III <=> Coproporphyrinogen III + 4 CO2 (R03197, EC 4.1.1.37). Catalysed by uroporphyrinogen decarboxylase: LACBIDRAFT_191778.
(6) Coproporphyrinogen III <=> Protoporphyrinogen IX. Coproporphyrinogen III + Oxygen <=> Protoporphyrinogen IX + 2 CO2 + 2 H2O (R03220, EC 1.3.3.3). Catalysed by coproporphyrinogen III oxidase: LACBIDRAFT_159108, LACBIDRAFT_317133.
(7) Protoporphyrinogen IX <=> Protoporphyrin. Protoporphyrinogen IX + 3 Oxygen <=> Protoporphyrin + 3 Hydrogen peroxide (R03222, EC 1.3.3.4). Catalysed by protoporphyrinogen/coproporphyrinogen III oxidase: LACBIDRAFT_319089.
(8) Protoporphyrin <=> Heme. Protoporphyrin + Fe2+ <=> Heme + 2 H+ (R00310, EC 4.98.1.1). Catalysed by protoporphyrin/coproporphyrin ferrochelatase: LACBIDRAFT_313652.

Shikimate pathway, phosphoenolpyruvate + erythrose-4P => chorismate (module M00022, complete in this genome)
(1) Phosphoenolpyruvate + D-Erythrose 4-phosphate <=> 2-Dehydro-3-deoxy-D-arabino-heptonate 7-phosphate. Phosphoenolpyruvate + D-Erythrose 4-phosphate + H2O <=> 2-Dehydro-3-deoxy-D-arabino-heptonate 7-phosphate + Orthophosphate (R01826, EC 2.5.1.54). Catalysed by 3-deoxy-7-phosphoheptulonate synthase: LACBIDRAFT_191889, LACBIDRAFT_309198, LACBIDRAFT_318960.
(2) 2-Dehydro-3-deoxy-D-arabino-heptonate 7-phosphate <=> 3-Dehydroquinate. 2-Dehydro-3-deoxy-D-arabino-heptonate 7-phosphate <=> 3-Dehydroquinate + Orthophosphate (R03083, EC 4.2.3.4). Catalysed by pentafunctional AROM polypeptide: LACBIDRAFT_233717.
(3) 3-Dehydroquinate <=> 3-Dehydroshikimate. 3-Dehydroquinate <=> 3-Dehydroshikimate + H2O (R03084, EC 4.2.1.10). Catalysed by pentafunctional AROM polypeptide: LACBIDRAFT_233717.
(4) 3-Dehydroshikimate <=> Shikimate. Shikimate + NADP+ <=> 3-Dehydroshikimate + NADPH + H+ (R02413, EC 1.1.1.25). Catalysed by pentafunctional AROM polypeptide: LACBIDRAFT_233717.
(5) Shikimate <=> Shikimate 3-phosphate. ATP + Shikimate <=> ADP + Shikimate 3-phosphate (R02412, EC 2.7.1.71). Catalysed by pentafunctional AROM polypeptide: LACBIDRAFT_233717.
(6) Shikimate 3-phosphate <=> 5-O-(1-Carboxyvinyl)-3-phosphoshikimate. Phosphoenolpyruvate + Shikimate 3-phosphate <=> Orthophosphate + 5-O-(1-Carboxyvinyl)-3-phosphoshikimate (R03460, EC 2.5.1.19). Catalysed by pentafunctional AROM polypeptide: LACBIDRAFT_233717.
(7) 5-O-(1-Carboxyvinyl)-3-phosphoshikimate <=> Chorismate. 5-O-(1-Carboxyvinyl)-3-phosphoshikimate <=> Chorismate + Orthophosphate (R01714, EC 4.2.3.5). Catalysed by chorismate synthase: LACBIDRAFT_181235.

Tryptophan biosynthesis, chorismate => tryptophan (module M00023, complete in this genome)
(1) Chorismate <=> Anthranilate. Chorismate + Ammonia <=> Anthranilate + Pyruvate + H2O (R00985, EC 4.1.3.27). Catalysed by anthranilate synthase component I: LACBIDRAFT_315942; anthranilate synthase / indole-3-glycerol phosphate synthase / phosphoribosylanthranilate isomerase: TrpC (LACBIDRAFT_232455), LACBIDRAFT_295901. Alternatively: Chorismate + L-Glutamine <=> Anthranilate + Pyruvate + L-Glutamate (R00986, EC 4.1.3.27). Catalysed by anthranilate synthase component I: LACBIDRAFT_315942; anthranilate synthase / indole-3-glycerol phosphate synthase / phosphoribosylanthranilate isomerase: TrpC, LACBIDRAFT_295901.
(2) Anthranilate <=> N-(5-Phospho-D-ribosyl)anthranilate. N-(5-Phospho-D-ribosyl)anthranilate + Diphosphate <=> Anthranilate + 5-Phospho-alpha-D-ribose 1-diphosphate (R01073, EC 2.4.2.18). Catalysed by anthranilate phosphoribosyltransferase: TrpD (LACBIDRAFT_253407).
(3) N-(5-Phospho-D-ribosyl)anthranilate <=> 1-(2-Carboxyphenylamino)-1-deoxy-D-ribulose 5-phosphate (R03509, EC 5.3.1.24). Catalysed by anthranilate synthase / indole-3-glycerol phosphate synthase / phosphoribosylanthranilate isomerase: TrpC, LACBIDRAFT_295901.
(4) 1-(2-Carboxyphenylamino)-1-deoxy-D-ribulose 5-phosphate <=> Indoleglycerol phosphate. 1-(2-Carboxyphenylamino)-1-deoxy-D-ribulose 5-phosphate <=> Indoleglycerol phosphate + CO2 + H2O (R03508, EC 4.1.1.48). Catalysed by anthranilate synthase / indole-3-glycerol phosphate synthase / phosphoribosylanthranilate isomerase: TrpC, LACBIDRAFT_295901.
(5) Indoleglycerol phosphate <=> L-Tryptophan. L-Serine + Indoleglycerol phosphate <=> L-Tryptophan + D-Glyceraldehyde 3-phosphate + H2O (R02722, EC 4.2.1.20). Catalysed by tryptophan synthase: TRP1 (LACBIDRAFT_187542).

Glyoxylate cycle (module M00012, complete in this genome)
(1) Acetyl-CoA + Oxaloacetate <=> Citrate. Citrate + CoA <=> Acetyl-CoA + H2O + Oxaloacetate (R00351, EC 2.3.3.1, 2.3.3.5). Catalysed by citrate synthase: LACBIDRAFT_188044, LACBIDRAFT_297019, LACBIDRAFT_387122.
(2) Citrate <=> cis-Aconitate. Citrate <=> cis-Aconitate + H2O (R01325, EC 4.2.1.3). Catalysed by aconitate hydratase: LACBIDRAFT_189452, LACBIDRAFT_291064.
(3) cis-Aconitate <=> Isocitrate. Isocitrate <=> cis-Aconitate + H2O (R01900, EC 4.2.1.3). Catalysed by aconitate hydratase: LACBIDRAFT_189452, LACBIDRAFT_291064.
(4) Isocitrate <=> Glyoxylate. Isocitrate <=> Succinate + Glyoxylate (R00479, EC 4.1.3.1). Catalysed by isocitrate/methylisocitrate lyase: LACBIDRAFT_171643, LACBIDRAFT_229070.
(5) Acetyl-CoA + Glyoxylate <=> (S)-Malate. (S)-Malate + CoA <=> Acetyl-CoA + H2O + Glyoxylate (R00472, EC 2.3.3.9). Catalysed by malate synthase: LACBIDRAFT_314107.
(6) (S)-Malate <=> Oxaloacetate. (S)-Malate + NAD+ <=> Oxaloacetate + NADH + H+ (R00342, EC 1.1.1.37). Catalysed by malate dehydrogenase: LACBIDRAFT_185536, LACBIDRAFT_326114.

Threonine biosynthesis, aspartate => homoserine => threonine (module M00018, complete in this genome)
(1) L-Aspartate <=> 4-Phospho-L-aspartate. ATP + L-Aspartate <=> ADP + 4-Phospho-L-aspartate (R00480, EC 2.7.2.4). Catalysed by aspartate kinase: LACBIDRAFT_151854, LACBIDRAFT_255050.
(2) 4-Phospho-L-aspartate <=> L-Aspartate 4-semialdehyde. L-Aspartate 4-semialdehyde + Orthophosphate + NADP+ <=> 4-Phospho-L-aspartate + NADPH + H+ (R02291, EC 1.2.1.11). Catalysed by aspartate-semialdehyde dehydrogenase: LACBIDRAFT_290875.
(3) L-Aspartate 4-semialdehyde <=> L-Homoserine. L-Homoserine + NAD+ <=> L-Aspartate 4-semialdehyde + NADH + H+ (R01773, EC 1.1.1.3). Catalysed by homoserine dehydrogenase: LACBIDRAFT_238324, LACBIDRAFT_242236. Alternatively: L-Homoserine + NADP+ <=> L-Aspartate 4-semialdehyde + NADPH + H+ (R01775, EC 1.1.1.3). Catalysed by homoserine dehydrogenase: LACBIDRAFT_238324, LACBIDRAFT_242236.
(4) L-Homoserine <=> O-Phospho-L-homoserine. ATP + L-Homoserine <=> ADP + O-Phospho-L-homoserine (R01771, EC 2.7.1.39). Catalysed by homoserine kinase: LACBIDRAFT_186781.
(5) O-Phospho-L-homoserine <=> L-Threonine. O-Phospho-L-homoserine + H2O <=> L-Threonine + Orthophosphate (R01466, EC 4.2.3.1). Catalysed by threonine synthase: LACBIDRAFT_184047.

Leucine biosynthesis, 2-oxoisovalerate => 2-oxoisocaproate (module M00432, complete in this genome)
(1) 3-Methyl-2-oxobutanoic acid + Acetyl-CoA <=> alpha-Isopropylmalate. alpha-Isopropylmalate + CoA <=> Acetyl-CoA + 3-Methyl-2-oxobutanoic acid + H2O (R01213, EC 2.3.3.13). Catalysed by 2-isopropylmalate synthase: LACBIDRAFT_244298.
(2) alpha-Isopropylmalate <=> (2R,3S)-3-Isopropylmalate. alpha-Isopropylmalate <=> 2-Isopropylmaleate + H2O (R03968, EC 4.2.1.33). Catalysed by 3-isopropylmalate dehydratase: LACBIDRAFT_292982. Then: (2R,3S)-3-Isopropylmalate <=> 2-Isopropylmaleate + H2O (R04001, EC 4.2.1.33). Catalysed by 3-isopropylmalate dehydratase: LACBIDRAFT_292982.
(3) (2R,3S)-3-Isopropylmalate => 4-Methyl-2-oxopentanoate. (2R,3S)-3-Isopropylmalate + NAD+ <=> (2S)-2-Isopropyl-3-oxosuccinate + NADH + H+ (R04426, EC 1.1.1.85). Catalysed by 3-isopropylmalate dehydrogenase: LACBIDRAFT_231016. Then: 4-Methyl-2-oxopentanoate + CO2 <=> (2S)-2-Isopropyl-3-oxosuccinate (R01652). Non-enzymatic.

C10-C20 isoprenoid biosynthesis, non-plant eukaryotes (module M00367, complete in this genome)
(1) Dimethylallyl diphosphate + Isopentenyl diphosphate <=> Geranyl diphosphate. Dimethylallyl diphosphate + Isopentenyl diphosphate <=> Diphosphate + Geranyl diphosphate (R01658, EC 2.5.1.1). Catalysed by farnesyl diphosphate synthase: LACBIDRAFT_189914, LACBIDRAFT_295812; geranylgeranyl diphosphate synthase, type III: LACBIDRAFT_256060.
(2) Geranyl diphosphate + Isopentenyl diphosphate <=> trans,trans-Farnesyl diphosphate. Geranyl diphosphate + Isopentenyl diphosphate <=> Diphosphate + trans,trans-Farnesyl diphosphate (R02003, EC 2.5.1.10). Catalysed by farnesyl diphosphate synthase: LACBIDRAFT_189914, LACBIDRAFT_295812; geranylgeranyl diphosphate synthase, type III: LACBIDRAFT_256060.
(3) trans,trans-Farnesyl diphosphate + Isopentenyl diphosphate <=> Geranylgeranyl diphosphate. trans,trans-Farnesyl diphosphate + Isopentenyl diphosphate <=> Diphosphate + Geranylgeranyl diphosphate (R02061, EC 2.5.1.29). Catalysed by geranylgeranyl diphosphate synthase, type III: LACBIDRAFT_256060.

Ergocalciferol biosynthesis, FPP => ergosterol/ergocalciferol (module M00102, partly present)
(1) trans,trans-Farnesyl diphosphate <=> Presqualene diphosphate. Reaction R00702. No gene is listed for this step.
(2) Presqualene diphosphate <=> Squalene. Reaction R02872. No gene is listed for this step.
(3) Squalene <=> (S)-2,3-Epoxysqualene. Squalene + Oxygen + [Reduced NADPH---hemoprotein reductase] <=> (S)-2,3-Epoxysqualene + [Oxidized NADPH---hemoprotein reductase] + H2O (R02874, EC 1.14.14.17). Catalysed by squalene monooxygenase: LACBIDRAFT_190855.
(4) (S)-2,3-Epoxysqualene <=> Lanosterol (R03199, EC 5.4.99.7). Catalysed by lanosterol synthase: LACBIDRAFT_185468.
(5) Lanosterol <=> 4,4-Dimethyl-5alpha-cholesta-8,14,24-trien-3beta-ol. Lanosterol + 3 [Reduced NADPH---hemoprotein reductase] + 3 Oxygen <=> 4,4-Dimethyl-5alpha-cholesta-8,14,24-trien-3beta-ol + Formate + 3 [Oxidized NADPH---hemoprotein reductase] + 4 H2O (R05640, EC 1.14.14.154). Catalysed by sterol 14alpha-demethylase: LACBIDRAFT_234769.
(6) 4,4-Dimethyl-5alpha-cholesta-8,14,24-trien-3beta-ol <=> 14-Demethyllanosterol. 14-Demethyllanosterol + NADP+ <=> 4,4-Dimethyl-5alpha-cholesta-8,14,24-trien-3beta-ol + NADPH + H+ (R05639, EC 1.3.1.70). Catalysed by Delta14-sterol reductase: LACBIDRAFT_295646.
(7) 14-Demethyllanosterol <=> 4alpha-Methylzymosterol-4-carboxylate. 14-Demethyllanosterol + 6 Ferrocytochrome b5 + 3 Oxygen + 6 H+ <=> 4alpha-Methylzymosterol-4-carboxylate + 6 Ferricytochrome b5 + 4 H2O (R07509, EC 1.14.18.9). Catalysed by methylsterol monooxygenase: ERG25p-2 (LACBIDRAFT_182669).
(8) 4alpha-Methylzymosterol-4-carboxylate <=> 3-Keto-4-methylzymosterol. 4alpha-Methylzymosterol-4-carboxylate + NADP+ <=> 3-Keto-4-methylzymosterol + NADPH + H+ + CO2 (R07494, EC 1.1.1.170). Catalysed by sterol-4alpha-carboxylate 3-dehydrogenase (decarboxylating): LACBIDRAFT_188460.
(9) 3-Keto-4-methylzymosterol <=> 4alpha-Methylzymosterol. 3-Keto-4-methylzymosterol + NADPH + H+ <=> 4alpha-Methylzymosterol + NADP+ (R07495, EC 1.1.1.270). Catalysed by 3-keto steroid reductase: LACBIDRAFT_303734.
(10) 4alpha-Methylzymosterol <=> 4alpha-Carboxy-5alpha-cholesta-8,24-dien-3beta-ol. 4alpha-Methylzymosterol + 6 Ferrocytochrome b5 + 3 Oxygen + 6 H+ <=> 4alpha-Carboxy-5alpha-cholesta-8,24-dien-3beta-ol + 6 Ferricytochrome b5 + 4 H2O (R12403, EC 1.14.18.9). Catalysed by methylsterol monooxygenase: ERG25p-2.
(11) 4alpha-Carboxy-5alpha-cholesta-8,24-dien-3beta-ol <=> Zymosterone. 4alpha-Carboxy-5alpha-cholesta-8,24-dien-3beta-ol + NADP+ <=> Zymosterone + NADPH + H+ + CO2 (R12404, EC 1.1.1.170). Catalysed by sterol-4alpha-carboxylate 3-dehydrogenase (decarboxylating): LACBIDRAFT_188460.
(12) Zymosterone <=> Zymosterol. Zymosterone + NADPH + H+ <=> Zymosterol + NADP+ (R12405, EC 1.1.1.270). Catalysed by 3-keto steroid reductase: LACBIDRAFT_303734.
(13) Zymosterol <=> Fecosterol. S-Adenosyl-L-methionine + Zymosterol <=> S-Adenosyl-L-homocysteine + Fecosterol (R04427, EC 2.1.1.41). Catalysed by sterol 24-C-methyltransferase: erg6 (LACBIDRAFT_184995).
(14) Fecosterol <=> Episterol (R07497). Catalysed by C-8 sterol isomerase: LACBIDRAFT_294931.
(15) Episterol <=> 5-Dehydroepisterol. Episterol + 2 Ferrocytochrome b5 + Oxygen + 2 H+ <=> 5-Dehydroepisterol + 2 Ferricytochrome b5 + 2 H2O (R07491, EC 1.14.19.20). Catalysed by Delta7-sterol 5-desaturase: ERG3 (LACBIDRAFT_190564).
(16) 5-Dehydroepisterol <=> Ergosta-5,7,22,24(28)-tetraen-3beta-ol. 5-Dehydroepisterol + NADPH + H+ + Oxygen <=> Ergosta-5,7,22,24(28)-tetraen-3beta-ol + NADP+ + 2 H2O (R07506, EC 1.14.19.41). Catalysed by sterol 22-desaturase: ERG5 (LACBIDRAFT_187166).
(17) Ergosta-5,7,22,24(28)-tetraen-3beta-ol <=> Ergosterol. Ergosterol + NADP+ <=> Ergosta-5,7,22,24(28)-tetraen-3beta-ol + NADPH + H+ (R05641, EC 1.3.1.71). Catalysed by Delta24(24(1))-sterol reductase: LACBIDRAFT_171141.
(18) Ergosterol => Vitamin D2. Ergosterol + hn <=> Vitamin D2 (R03677). Non-enzymatic.

Photorespiration (module M00532, partly present)
(1) D-Ribulose 1,5-bisphosphate <=> 2-Phosphoglycolate + 3-Phospho-D-glycerate. Reaction R03140. No gene is listed for this step.
(2) 2-Phosphoglycolate <=> Glycolate. Reaction R01334. No gene is listed for this step.
(3) Glycolate + Oxygen <=> Glyoxylate + Hydrogen peroxide. Reaction R00475. No gene is listed for this step.
(4) Hydrogen peroxide <=> Oxygen. 2 Hydrogen peroxide <=> Oxygen + 2 H2O (R00009, EC 1.11.1.6). Catalysed by catalase: LbCAT (LACBIDRAFT_123238).
(5) From the product of step 3: Glyoxylate + L-Glutamate <=> 2-Oxoglutarate + Glycine. Glycine + 2-Oxoglutarate <=> Glyoxylate + L-Glutamate (R00372, EC 2.6.1.44). Catalysed by alanine-glyoxylate transaminase / serine-glyoxylate transaminase / serine-pyruvate transaminase: LACBIDRAFT_302783.
- Alternative to step 5: Glyoxylate => Glycine. L-Alanine + Glyoxylate <=> Pyruvate + Glycine (R00369, EC 2.6.1.44). Catalysed by alanine-glyoxylate transaminase / serine-glyoxylate transaminase / serine-pyruvate transaminase: LACBIDRAFT_302783.
(6) Glycine <=> L-Serine. 5,10-Methylenetetrahydrofolate + Glycine + H2O <=> Tetrahydrofolate + L-Serine (R00945, EC 2.1.2.1). Catalysed by glycine hydroxymethyltransferase: LACBIDRAFT_190025.
(7) L-Serine + Glyoxylate <=> Hydroxypyruvate + Glycine (R00588, EC 2.6.1.45). Catalysed by alanine-glyoxylate transaminase / serine-glyoxylate transaminase / serine-pyruvate transaminase: LACBIDRAFT_302783.
(8) Hydroxypyruvate <=> D-Glycerate. D-Glycerate + NAD+ <=> Hydroxypyruvate + NADH + H+ (R01388, EC 1.1.1.26, 1.1.1.81). Catalysed by glyoxylate reductase: LACBIDRAFT_190163; glyoxylate/hydroxypyruvate reductase: LACBIDRAFT_310262. Alternatively: D-Glycerate + NADP+ <=> Hydroxypyruvate + NADPH + H+ (R01392, EC 1.1.1.79, 1.1.1.81). Catalysed by glyoxylate/hydroxypyruvate reductase: LACBIDRAFT_310262.
(9) D-Glycerate <=> 3-Phospho-D-glycerate. ATP + D-Glycerate <=> ADP + 3-Phospho-D-glycerate (R01514, EC 2.7.1.31). Catalysed by D-glycerate 3-kinase: LACBIDRAFT_190323.
(10) From the product of step 7: Glycine <=> Ammonia. Glycine + Tetrahydrofolate + NAD+ <=> 5,10-Methylenetetrahydrofolate + Ammonia + CO2 + NADH + H+ (R01221, EC 1.4.1.27). Catalysed by glycine cleavage system P protein (glycine dehydrogenase): LACBIDRAFT_243489; dihydrolipoyl dehydrogenase: LACBIDRAFT_182385; glycine cleavage system T protein (aminomethyltransferase): LACBIDRAFT_250466; glycine cleavage system H protein: LACBIDRAFT_300719.

Riboflavin biosynthesis, plants and bacteria, GTP => riboflavin/FMN/FAD (module M00125, partly present)
(1) GTP <=> 2,5-Diamino-6-(5-phospho-D-ribosylamino)pyrimidin-4(3H)-one. GTP + 4 H2O <=> Formate + 2,5-Diamino-6-(5-phospho-D-ribosylamino)pyrimidin-4(3H)-one + 2 Orthophosphate (R00425, EC 3.5.4.25). Catalysed by GTP cyclohydrolase II: LACBIDRAFT_152612.
(2) 2,5-Diamino-6-(5-phospho-D-ribosylamino)pyrimidin-4(3H)-one <=> 5-Amino-6-(5'-phosphoribosylamino)uracil. Reaction R03459. No gene is listed for this step.
(3) 5-Amino-6-(5'-phosphoribosylamino)uracil <=> 5-Amino-6-(5'-phospho-D-ribitylamino)uracil. Reaction R03458. No gene is listed for this step.
(4) 5-Amino-6-(5'-phospho-D-ribitylamino)uracil <=> 5-Amino-6-(1-D-ribitylamino)uracil. Reaction R07280. No gene is listed for this step.
(5) New starting compound: D-Ribulose 5-phosphate <=> L-3,4-Dihydroxybutan-2-one 4-phosphate. D-Ribulose 5-phosphate <=> L-3,4-Dihydroxybutan-2-one 4-phosphate + Formate (R07281, EC 4.1.99.12). Catalysed by 3,4-dihydroxy 2-butanone 4-phosphate synthase: LACBIDRAFT_229552.
(6) 5-Amino-6-(1-D-ribitylamino)uracil + L-3,4-Dihydroxybutan-2-one 4-phosphate <=> 6,7-Dimethyl-8-(D-ribityl)lumazine. 5-Amino-6-(1-D-ribitylamino)uracil + L-3,4-Dihydroxybutan-2-one 4-phosphate <=> 6,7-Dimethyl-8-(D-ribityl)lumazine + 2 H2O + Orthophosphate (R04457, EC 2.5.1.78). Catalysed by 6,7-dimethyl-8-ribityllumazine synthase: LACBIDRAFT_182050.
(7) 6,7-Dimethyl-8-(D-ribityl)lumazine <=> Riboflavin. 2 6,7-Dimethyl-8-(D-ribityl)lumazine <=> Riboflavin + 5-Amino-6-(1-D-ribitylamino)uracil (R00066, EC 2.5.1.9). Catalysed by riboflavin synthase: LACBIDRAFT_243830.
(8) Riboflavin <=> FMN. ATP + Riboflavin <=> ADP + FMN (R00549, EC 2.7.1.26). Catalysed by riboflavin kinase: LACBIDRAFT_244860, LACBIDRAFT_297810.
(9) FMN <=> FAD. ATP + FMN <=> Diphosphate + FAD (R00161, EC 2.7.7.2). Catalysed by FAD synthetase: LACBIDRAFT_317288.

C5 isoprenoid biosynthesis, mevalonate pathway (module M00095, partly present)
(1) Acetyl-CoA <=> Acetoacetyl-CoA. 2 Acetyl-CoA <=> CoA + Acetoacetyl-CoA (R00238, EC 2.3.1.16, 2.3.1.9). Catalysed by acetyl-CoA C-acetyltransferase: THIK-5 (LACBIDRAFT_311721); acetyl-CoA acyltransferase 1: THIK-1 (LACBIDRAFT_185981), THIK-2 (LACBIDRAFT_300690), THIK-4 (LACBIDRAFT_301021).
(2) Acetoacetyl-CoA + Acetyl-CoA <=> (S)-3-Hydroxy-3-methylglutaryl-CoA. (S)-3-Hydroxy-3-methylglutaryl-CoA + CoA <=> Acetyl-CoA + H2O + Acetoacetyl-CoA (R01978, EC 2.3.3.10). Catalysed by hydroxymethylglutaryl-CoA synthase: LACBIDRAFT_182480, LACBIDRAFT_239957, LACBIDRAFT_254737.
(3) (S)-3-Hydroxy-3-methylglutaryl-CoA <=> (R)-Mevalonate. (R)-Mevalonate + CoA + 2 NADP+ <=> (S)-3-Hydroxy-3-methylglutaryl-CoA + 2 NADPH + 2 H+ (R02082, EC 1.1.1.34). Catalysed by hydroxymethylglutaryl-CoA reductase (NADPH): LACBIDRAFT_165672, LACBIDRAFT_184183.
(4) (R)-Mevalonate <=> (R)-5-Phosphomevalonate. Reaction R02245. No gene is listed for this step.
(5) (R)-5-Phosphomevalonate <=> (R)-5-Diphosphomevalonate. ATP + (R)-5-Phosphomevalonate <=> ADP + (R)-5-Diphosphomevalonate (R03245, EC 2.7.4.2). Catalysed by phosphomevalonate kinase: LACBIDRAFT_246613.
(6) (R)-5-Diphosphomevalonate <=> Isopentenyl diphosphate. ATP + (R)-5-Diphosphomevalonate <=> ADP + Orthophosphate + Isopentenyl diphosphate + CO2 (R01121, EC 4.1.1.33). Catalysed by diphosphomevalonate decarboxylase: LACBIDRAFT_190457, LACBIDRAFT_228351.
(7) Isopentenyl diphosphate <=> Dimethylallyl diphosphate (R01123, EC 5.3.3.2). Catalysed by isopentenyl-diphosphate Delta-isomerase: LACBIDRAFT_291469.

Siroheme biosynthesis, glutamyl-tRNA => siroheme (module M00846, partly present)
(1) L-Glutamyl-tRNA(Glu) <=> (S)-4-Amino-5-oxopentanoate. Reaction R04109. No gene is listed for this step.
(2) (S)-4-Amino-5-oxopentanoate <=> 5-Aminolevulinate. Reaction R02272. No gene is listed for this step.
(3) 5-Aminolevulinate <=> Porphobilinogen. Reaction R00036 (LACBIDRAFT_296233), as in step 2 of module M00868.
(4) Porphobilinogen <=> Hydroxymethylbilane. Reaction R00084 (LACBIDRAFT_181601, LACBIDRAFT_248667), as in step 3 of module M00868.
(5) Hydroxymethylbilane <=> Uroporphyrinogen III. Reaction R03165 (LACBIDRAFT_318859), as in step 4 of module M00868.
(6) Uroporphyrinogen III <=> Precorrin 2. 2 S-Adenosyl-L-methionine + Uroporphyrinogen III <=> 2 S-Adenosyl-L-homocysteine + Precorrin 2 (R03194, EC 2.1.1.107). Catalysed by uroporphyrin-III C-methyltransferase: LACBIDRAFT_143192.
(7) Precorrin 2 <=> Sirohydrochlorin. Precorrin 2 + NAD+ <=> Sirohydrochlorin + NADH + H+ (R03947, EC 1.3.1.76). Catalysed by precorrin-2 dehydrogenase / sirohydrochlorin ferrochelatase: LACBIDRAFT_146719.
(8) Sirohydrochlorin <=> Siroheme. Siroheme + 2 H+ <=> Fe2+ + Sirohydrochlorin (R02864, EC 4.99.1.4). Catalysed by precorrin-2 dehydrogenase / sirohydrochlorin ferrochelatase: LACBIDRAFT_146719.

Ornithine-ammonia cycle (module M00978, partly present)
(1) Ammonia <=> L-Glutamine. ATP + L-Glutamate + Ammonia <=> ADP + Orthophosphate + L-Glutamine (R00253, EC 6.3.1.2). Catalysed by glutamine synthetase: LACBIDRAFT_183088, LACBIDRAFT_191578.
(2) L-Glutamine <=> Carbamoyl phosphate. 2 ATP + L-Glutamine + HCO3- + H2O <=> 2 ADP + Orthophosphate + L-Glutamate + Carbamoyl phosphate (R00575, EC 6.3.5.5). Catalysed by carbamoyl-phosphate synthase large subunit: LACBIDRAFT_184504; carbamoyl-phosphate synthase small subunit: LACBIDRAFT_249272; carbamoyl-phosphate synthase / aspartate carbamoyltransferase: LACBIDRAFT_294748.
(3) Carbamoyl phosphate <=> L-Citrulline. Carbamoyl phosphate + L-Ornithine <=> Orthophosphate + L-Citrulline (R01398, EC 2.1.3.3). Catalysed by ornithine carbamoyltransferase: LACBIDRAFT_251532.
(4) L-Citrulline <=> N-(L-Arginino)succinate. ATP + L-Citrulline + L-Aspartate <=> AMP + Diphosphate + N-(L-Arginino)succinate (R01954, EC 6.3.4.5). Catalysed by argininosuccinate synthase: LACBIDRAFT_294826.
